One subsystem of AGORA2 Escherichia coli E22, a genome-scale metabolic model of Escherichia coli E22, version 2.01: 11 reactions and 23 genes.

1. D-Glutamate hydro-lyase (cyclizing)
   D-Glutamate ⇌ 5-Oxo-D-proline + Water  (cytosol)
   Genes: ECE22_RS13010

2. glutamate racemase, EC 5.1.1.3
   D-Glutamate ⇌ L-glutamate  (cytosol)
   Genes: (ECE22_RS11840 or WP_000201827.1) or (WP_001160654.1 or ECE22_RS21585)

3. 4-aminobutyrate transaminase, EC 2.6.1.19
   4-Aminobutanoate + 2-Oxoglutarate ⇌ L-glutamate + Succinic semialdehyde  (cytosol)
   Genes: ECE22_RS04800 or ECE22_RS23100

4. ATP:L-glutamate 1-phosphotransferase
   ATP + L-glutamate + proton ⇌ ADP + L-Glutamyl 1-phosphate  (cytosol)
   Genes: ECE22_RS10120 or WP_000111269.1

5. Glutamine Synthetase, EC 6.3.1.2
   ATP + L-glutamate + Ammonium → ADP + L-glutamine + proton + hydrogenphosphate  (cytosol)
   Genes: WP_001271717.1 or ECE22_RS12415

6. glutaminase, EC 1.4.1.13, 1.4.7.1, 3.5.1.2, 3.5.1.38, 4.3.3.6, 6.3.4.2, 6.3.5.2, 6.3.5.4, 6.3.5.5
   L-glutamine + Water → L-glutamate + Ammonium  (cytosol)
   Genes: ECE22_RS13360 or WP_000883051.1 or ECE22_RS13970

7. Glutamate Decarboxylase, EC 4.1.1.15
   L-glutamate + proton → 4-Aminobutanoate + Carbon dioxide  (cytosol)
   Genes: (ECE22_RS00455 or ECE22_RS13795) or (WP_000978661.1 or WP_001295380.1)

8. glutamate dehydrogenase (NADP), EC 1.4.1.4
   L-glutamate + Water + Nicotinamide adenine dinucleotide phosphate ⇌ 2-Oxoglutarate + proton + Nicotinamide adenine dinucleotide phosphate - reduced + Ammonium  (cytosol)
   Genes: ECE22_RS22150

9. L-Glutamate:NADP+ oxidoreductase (transaminating), EC 1.4.1.13
   2 L-glutamate + Nicotinamide adenine dinucleotide phosphate ⇌ 2-Oxoglutarate + L-glutamine + proton + Nicotinamide adenine dinucleotide phosphate - reduced  (cytosol)
   Genes: (ECE22_RS19560 or ECE22_RS13070) and ECE22_RS19555

10. 1-pyrroline-5-carboxylate dehydrogenase, EC 1.5.1.12
   1-Pyrroline-5-carboxylate + 2 Water + Nicotinamide adenine dinucleotide → L-glutamate + proton + Nicotinamide adenine dinucleotide - reduced  (cytosol)
   Genes: ECE22_RS15345

11. 1-pyrroline-5-carboxylate dehydrogenase, EC 1.5.1.12
   L-Glutamate 5-semialdehyde + Water + Nicotinamide adenine dinucleotide → L-glutamate + 2 proton + Nicotinamide adenine dinucleotide - reduced  (cytosol)
   Genes: ECE22_RS15345

Genes: ECE22_RS04800, ECE22_RS23100, ECE22_RS10120, WP_000111269.1, WP_001271717.1, ECE22_RS12415, ECE22_RS00455, ECE22_RS13795, WP_000978661.1, WP_001295380.1, ECE22_RS22150, ECE22_RS13010, ECE22_RS13360, WP_000883051.1, ECE22_RS13970, ECE22_RS19560, ECE22_RS13070, ECE22_RS19555, ECE22_RS11840, WP_000201827.1, WP_001160654.1, ECE22_RS21585, ECE22_RS15345

Subsystem: Glutamate metabolism